Path2Models BMID000000140337: Tryptophan metabolism
Organism: Paracoccus denitrificans (strain Pd 1222)
19 reactions and 49 genes.
The model assigns no subsystems; reactions are grouped by the KEGG pathway of their KEGG reaction, so a group may be only a fragment of its pathway. Arrows are two-way because the pipeline did not curate directions.

1. (S)-3-Hydroxybutanoyl-CoA hydro-lyase (MNXR1863_i), EC 4.2.1.-, 4.2.1.116, 4.2.1.17, 4.2.1.55
   H2O + crotonoyl-CoA(4-) <-> (S)-3-hydroxybutanoyl-CoA(4-)  (intracellular)
   Genes: Pden_2871 or Pden_4513 or MetaCyc_GCVQ_4847_MONOMER or MetaCyc_GCVQ_5035_MONOMER or MetaCyc_GCVQ_2947_MONOMER or MetaCyc_GCVQ_3009_MONOMER or MetaCyc_GCVQ_3258_MONOMER or MetaCyc_GCVQ_4022_MONOMER or MetaCyc_GCVQ_4524_MONOMER or MetaCyc_GCVQ_4556_MONOMER or MetaCyc_GCVQ_2726_MONOMER

2. (S)-3-Hydroxybutanoyl-CoA:NAD+ oxidoreductase (MNXR2899_i), EC 1.1.1.157, 1.1.1.211, 1.1.1.35
   H(+) + NADH(2-) + acetoacetyl-CoA(4-) <-> (S)-3-hydroxybutanoyl-CoA(4-) + NAD(+)  (intracellular)
   Genes: Pden_2871 or Pden_3225 or Pden_4792 or Pden_0197 or Pden_2552 or Pden_5086

3. 2-oxoadipate dehydrogenase complex (MNXR103_i), EC 1.2.1.52, 1.2.4.2, 1.8.1.4, 2.3.1.61
   CoA + 2-oxoadipate(2-) + NAD(+) <-> NADH(2-) + CO(2) + glutaryl-CoA(5-)  (intracellular)
   Genes: Pden_0555

4. Glutaryl-CoA:(acceptor) 2,3-oxidoreductase (decarboxylating) (MNXR58248_i), EC 1.3.8.6, 1.3.99.7
   CO(2) + crotonoyl-CoA(4-) + a reduced electron-transfer flavoprotein <-> Electron-transferring flavoprotein + glutaryl-CoA(5-)  (intracellular)
   Genes: Pden_4412

5. L-tryptophan:oxygen 2-oxidoreductase (decarboxylating) (MNXR7538_i), EC 1.13.12.3
   dioxygen + L-tryptophan zwitterion <-> CO(2) + H2O + indole-3-acetamide  (intracellular)

6. Indole-3-acetamide amidohydrolase (MNXR55042_i), EC 3.5.1.4
   H2O + indole-3-acetamide <-> NH4(+) + indole-3-acetate  (intracellular)
   Genes: Pden_3053 or MetaCyc_GCVQ_5097_MONOMER or MetaCyc_GCVQ_3104_MONOMER or MetaCyc_GCVQ_2712_MONOMER or MetaCyc_GCVQ_3098_MONOMER

7. Indole-3-acetaldehyde:NAD+ oxidoreductase (MNXR654_i), EC 1.2.1.3
   H2O + indole-3-acetaldehyde + NAD(+) <-> 2 H(+) + NADH(2-) + indole-3-acetate  (intracellular)
   Genes: Pden_1051 or Pden_1054 or Pden_1254 or Pden_2366 or Pden_2755 or Pden_3898 or Pden_4971 or MetaCyc_GCVQ_3941_MONOMER or MetaCyc_GCVQ_1066_MONOMER or MetaCyc_GCVQ_1068_MONOMER or MetaCyc_GCVQ_2406_MONOMER

8. 3-Indoleacetonitrile aminohydrolase (MNXR3912_i), EC 3.5.5.1
   H(+) + indole-3-acetonitrile + 2 H2O <-> H(+) + NH4(+) + indole-3-acetate  (intracellular)
   Genes: MetaCyc_GCVQ_4932_MONOMER or MetaCyc_GCVQ_3847_MONOMER or MetaCyc_GCVQ_2170_MONOMER or MetaCyc_GCVQ_2628_MONOMER

9. 5-Hydroxyindoleacetaldehyde:NAD+ oxidoreductase (MNXR275_i), EC 1.2.1.3
   2 H(+) + NADH(2-) + (5-hydroxyindol-3-yl)acetate <-> (5-hydroxyindol-3-yl)acetaldehyde + H2O + NAD(+)  (intracellular)
   Genes: Pden_1051 or Pden_1054 or Pden_1254 or Pden_2366 or Pden_2755 or Pden_3898 or Pden_4971 or MetaCyc_GCVQ_3941_MONOMER or MetaCyc_GCVQ_1066_MONOMER or MetaCyc_GCVQ_1068_MONOMER or MetaCyc_GCVQ_2406_MONOMER

10. 5-hydroxyindoleacetaldehyde:oxygen oxidoreductase (MNXR274_i), EC 1.2.3.1
   H(+) + (5-hydroxyindol-3-yl)acetate + hydrogen peroxide <-> (5-hydroxyindol-3-yl)acetaldehyde + H2O + dioxygen  (intracellular)
   Genes: Pden_1051 or Pden_1054 or Pden_1254 or Pden_2366 or Pden_2755 or Pden_3898 or Pden_4971

11. R02670 (MNXR46091_i), EC 1.11.1.21, 1.11.1.6
   2 H(+) + 2 hydrogen peroxide + 2 superoxide + Cinnavalininate <-> 2 3-hydroxyanthranilate + 4 dioxygen  (intracellular)
   Genes: Pden_4611 or Pden_2497

12. 3-Hydroxy-L-kynurenine hydrolase (MNXR2978_i), EC 3.7.1.3
   H2O + 3-hydroxy-L-kynurenine zwitterion <-> H(+) + L-alanine zwitterion + 3-hydroxyanthranilate  (intracellular)
   Genes: Pden_2620 or MetaCyc_GCVQ_2661_MONOMER

13. 3-Hydroxyanthranilate:oxygen 3,4-oxidoreductase (decyclizing) (MNXR153_i), EC 1.13.11.6
   H(+) + cis,cis-2-amino-3-(3-oxoprop-1-enyl)but-2-enedioate <-> 3-hydroxyanthranilate + dioxygen  (intracellular)

14. L-Kynurenine,NADPH:oxygen oxidoreductase (3-hydroxylating) (MNXR3185_i), EC 1.14.13.9
   H2O + NADP(+) + 3-hydroxy-L-kynurenine zwitterion <-> H(+) + L-kynurenine zwitterion + dioxygen + NADPH  (intracellular)

15. L-Kynurenine hydrolase (MNXR3184_i), EC 3.7.1.3
   H2O + L-kynurenine zwitterion <-> H(+) + anthranilate + L-alanine zwitterion  (intracellular)
   Genes: Pden_2620 or MetaCyc_GCVQ_2661_MONOMER

16. Formylkynurenine hydrolase (MNXR3226_i), EC 3.7.1.3
   H(+) + N-formylanthranilate + L-alanine zwitterion <-> N-formyl-L-kynurenine zwitterion + H2O  (intracellular)
   Genes: Pden_2620

17. Indole-3-acetamide hydro-lyase (MNXR15529_i), EC 4.2.1.84
   indole-3-acetamide <-> indole-3-acetonitrile + H2O  (intracellular)

18. Acetyl-CoA:acetyl-CoA C-acetyltransferase (MNXR341_i), EC 2.3.1.16, 2.3.1.9
   CoA + acetoacetyl-CoA(4-) <-> 2 acetyl-CoA(4-)  (intracellular)
   Genes: Pden_2026 or Pden_2663 or Pden_2870 or Pden_2907 or Pden_4811 or Pden_4819 or Pden_5022

19. R04293 (MNXR4558_i)
   H2O + quinolinate(2-) <-> cis,cis-2-amino-3-(3-oxoprop-1-enyl)but-2-enedioate  (intracellular)

Genes: Pden_2871, Pden_3225, Pden_4792, Pden_0197, Pden_2552, Pden_5086, Pden_4513, MetaCyc_GCVQ_4847_MONOMER, MetaCyc_GCVQ_5035_MONOMER, MetaCyc_GCVQ_2947_MONOMER, MetaCyc_GCVQ_3009_MONOMER, MetaCyc_GCVQ_3258_MONOMER, MetaCyc_GCVQ_4022_MONOMER, MetaCyc_GCVQ_4524_MONOMER, MetaCyc_GCVQ_4556_MONOMER, MetaCyc_GCVQ_2726_MONOMER, Pden_2026, Pden_2663, Pden_2870, Pden_2907, Pden_4811, Pden_4819, Pden_5022, Pden_4412, Pden_4611, Pden_2497, Pden_0555, Pden_2620, MetaCyc_GCVQ_2661_MONOMER, Pden_1051, Pden_1054, Pden_1254, Pden_2366, Pden_2755, Pden_3898, Pden_4971, MetaCyc_GCVQ_3941_MONOMER, MetaCyc_GCVQ_1066_MONOMER, MetaCyc_GCVQ_1068_MONOMER, MetaCyc_GCVQ_2406_MONOMER, Pden_3053, MetaCyc_GCVQ_5097_MONOMER, MetaCyc_GCVQ_3104_MONOMER, MetaCyc_GCVQ_2712_MONOMER, MetaCyc_GCVQ_3098_MONOMER, MetaCyc_GCVQ_4932_MONOMER, MetaCyc_GCVQ_3847_MONOMER, MetaCyc_GCVQ_2170_MONOMER, MetaCyc_GCVQ_2628_MONOMER